One subsystem of JB_bin_11_pep (JianfengLiu1/Biohydrogen_GEMs_iMeta), a genome-scale metabolic model of an organism or community that the file does not name: 12 reactions and 10 genes.
The model file names no subsystems; reactions are grouped by the subsystem or pathway that their identifiers have in BiGG, VMH, KEGG or MetaCyc, so a group may be only a fragment of its pathway.

1. ATP:GTP 3'-diphosphotransferase, EC 2.7.6.5
   ATP + GTP -> AMP + Guanosine 3'-diphosphate 5'-triphosphate + H+  (cytosol)
   Genes: JB_bin_11_GM001960

2. Lipoate-ATP adenylate transferase
   ATP + H+ + Lipoate -> Lipoyl-AMP + Diphosphate  (cytosol)
   Genes: JB_bin_11_GM000295

3. Pantothenate synthase
   Beta-Alanine + ATP + (R)-Pantoate -> AMP + (R)-Pantothenate + Diphosphate + H+  (cytosol)
   Genes: JB_bin_11_GM000474

4. Purine-nucleoside phosphorylase
   Phosphate + N Ribosylnicotinamide <-> Nicotinamide + Alpha-D-Ribose 1-phosphate + H+  (cytosol)

5. Riboflavin synthase
   4-(1-D-Ribitylamino)-5-aminouracil + 3,4-dihydroxy-2-butanone 4-phosphate -> 6,7-Dimethyl-8-(1-D-ribityl)lumazine + 2 H2O + Phosphate  (cytosol)
   Genes: JB_bin_11_GM001088

6. Staphyloferrin A Mediated Iron Acquisition
   Fe2+ + Staphyloferrin A <-> Iron bound extracellular staphyloferrin A  (extracellular space)
   Genes: JB_bin_11_GM002141

7. Staphyloferrin B Mediated Iron Acquisition
   Fe2+ + Staphyloferrin B <-> Iron bound extracellular staphyloferrin B  (extracellular space)
   Genes: JB_bin_11_GM002141

8. Hydrogen peroxide reductase (thioredoxin), EC 1.11.1.15, 1.11.1.16
   Hydrogen peroxide + Reduced thioredoxin -> 2 H2O + Oxidized thioredoxin  (cytosol)
   Genes: JB_bin_11_GM000563 or JB_bin_11_GM001134 or JB_bin_11_GM002870 or (JB_bin_11_GM000563 and JB_bin_11_GM001134) or (JB_bin_11_GM001134 and JB_bin_11_GM002870)

9. Thiazole phosphate synthesis
   ATP + L-Cysteine + 1-deoxy-D-xylulose 5-phosphate + L-Tyrosine -> 4-Hydroxy-benzyl alcohol + 4-Methyl-5-(2-phosphoethyl)-thiazole + L-Alanine + AMP + CO2 + H2O + Diphosphate  (cytosol)

10. Glycine-cleavage complex
   GcvH N6-(lipoyl)lysine + Glycine + H+ -> CO2 + S-Aminomethyldihydrolipoylprotein (gcvH)  (cytosol)
   Genes: JB_bin_11_GM000311

11. Glycine cleavage complex
   S-Aminomethyldihydrolipoylprotein (gcvH) + 5,6,7,8-Tetrahydrofolate -> Dihydrolipolprotein (gcvH) + 5,10-Methylenetetrahydrofolate + Ammonium  (cytosol)
   Genes: JB_bin_11_GM000311 and JB_bin_11_GM000613

12. Glycine-cleavage complex
   Dihydrolipolprotein (gcvH) + Nicotinamide adenine dinucleotide <-> GcvH N6-(lipoyl)lysine + H+ + Nicotinamide adenine dinucleotide - reduced  (cytosol)
   Genes: JB_bin_11_GM000311

Subsystem: Cofactor and Prosthetic Group Metabolism